Stanieria-Cyanosphaera (paromita98/RECONSTRUCTION-OF-GENOME-SCALE-METABOLIC-MODEL): TCA cycle I (prokaryotic)
Organism: Stanieria cyanosphaera
28 reactions and 7 genes.

reaction | equation | compartment | EC | gene rule | PMID
rxn00264_c0: (S)-Malate:oxygen oxidoreductase | O2 + L-Malate => H2O2 + Oxaloacetate | cytosol | 1.1.5.4, 1.1.3.3 | NC_019748_1_4227751_4229052 | -
rxn00256_c0: acetyl-CoA:oxaloacetate C-acetyltransferase (thioester-hydrolysing) | H2O + Acetyl-CoA + Oxaloacetate => H+ + CoA + Citrate | cytosol | 2.3.3.3, 2.3.3.16, 2.3.3.1, 4.1.3.7 | NC_019748_1_1416239_1415154 | -
rxn00973_c0: citrate hydroxymutase | Citrate <=> Isocitrate | cytosol | 4.2.1.3, 4.2.1.4 | NC_019748_1_3231240_3233834 | -
rxn00198_c0: Isocitrate:NADP+ oxidoreductase (decarboxylating) | NADP + Isocitrate => CO2 + 2-Oxoglutarate + NADPH | cytosol | 1.1.1.42 | NC_019748_1_4218202_4216796 | -
rxn01387_c0: Isocitrate:NADP+ oxidoreductase (decarboxylating) | NADP + Isocitrate <=> H+ + NADPH + Oxalosuccinate | cytosol | 1.1.1.42 | NC_019748_1_4218202_4216796 | -
rxn00199_c0: oxalosuccinate carboxy-lyase (2-oxoglutarate-forming) | H+ + Oxalosuccinate => CO2 + 2-Oxoglutarate | cytosol | 1.1.1.42 | NC_019748_1_4218202_4216796 | -
rxn15278_c0: Isocitrate:NADP+ oxidoreductase | NADP + D-threo-Isocitric acid <=> H+ + NADPH + Oxalosuccinate | cytosol | 1.1.1.42 | NC_019748_1_4218202_4216796 | -
rxn15279_c0: Isocitrate:NADP+ oxidoreductase | NADP + D-erythro-Isocitric acid <=> H+ + NADPH + Oxalosuccinate | cytosol | 1.1.1.42 | NC_019748_1_4218202_4216796 | -
rxn01388_c0: isocitrate hydro-lyase (cis-aconitate-forming) | Isocitrate <=> H2O + cis-Aconitate | cytosol | 4.2.1.3, 4.2.1.4 | NC_019748_1_3231240_3233834 | -
rxn00974_c0: citrate hydro-lyase (cis-aconitate-forming) | Citrate <=> H2O + cis-Aconitate | cytosol | 4.2.1.3, 4.2.1.4 | NC_019748_1_3231240_3233834 | -
rxn15280_c0: isocitrate hydro-lyase (cis-aconitate-forming) | D-threo-Isocitric acid <=> H2O + cis-Aconitate | cytosol | 4.2.1.3, 4.2.1.4 | NC_019748_1_3231240_3233834 | -
rxn15281_c0: isocitrate hydro-lyase (cis-aconitate-forming) | D-erythro-Isocitric acid <=> H2O + cis-Aconitate | cytosol | 4.2.1.3, 4.2.1.4 | NC_019748_1_3231240_3233834 | -
rxn15171_c0: citrate hydroxymutase | Citrate <=> D-threo-Isocitric acid | cytosol | 4.2.1.3, 4.2.1.4 | NC_019748_1_3231240_3233834 | -
rxn15022_c0: Isocitrate:NADP+ oxidoreductase (decarboxylating) | NADP + D-threo-Isocitric acid => CO2 + 2-Oxoglutarate + NADPH | cytosol | 1.1.1.42 | NC_019748_1_4218202_4216796 | -
rxn15172_c0: citrate hydroxymutase | Citrate <=> D-erythro-Isocitric acid | cytosol | 4.2.1.3, 4.2.1.4 | NC_019748_1_3231240_3233834 | -
rxn15023_c0: Isocitrate:NADP+ oxidoreductase (decarboxylating) | NADP + D-erythro-Isocitric acid => CO2 + 2-Oxoglutarate + NADPH | cytosol | 1.1.1.42 | NC_019748_1_4218202_4216796 | -
rxn00799_c0: (S)-malate hydro-lyase (fumarate-forming) | L-Malate <=> H2O + Fumarate | cytosol | 4.2.1.2 | NC_019748_1_273229_274602 | -
rxn08527_c0: fumarate reductase | Fumarate + Menaquinol 8 => Succinate + Menaquinone 8 | cytosol | 1.3.5.1 | NC_019748_1_1570805_1570092 and NC_019748_1_2134632_2136218 | -
rxn00285_c0: Succinate:CoA ligase (ADP-forming) | ATP + CoA + Succinate <=> Phosphate + ADP + Succinyl-CoA | cytosol | 6.2.1.5 | - | -
rxn09272_c0: fumarate reductase complex (i.e. FRD, involved in anaerobic respiration, repressed in aerobic respiration) | Succinate + Ubiquinone-8 => Fumarate + Ubiquinol-8 | cytosol | 1.3.5.1 | NC_019748_1_2134632_2136218 | -
rxn08528_c0: fumarate reductase | Fumarate + 2-Demethylmenaquinol 8 => Succinate + 2-Demethylmenaquinone 8 | cytosol | 1.3.5.1 | NC_019748_1_1570805_1570092 and NC_019748_1_2134632_2136218 | -
rxn09417_c0: Succinic dehydrogenase | Succinate + Ubiquinone-6 => Fumarate + Ubiquinol-6 | cytosol | 1.3.5.1 | NC_019748_1_2134632_2136218 | -
rxn13706_c0: succinate dehydrogenase (menaquinol 7:0 proton) | Fumarate [cytosol] + mql7 [extracellular space] <=> Succinate [cytosol] + Menaquinone 7 [extracellular space] | several | 1.3.5.1 | NC_019748_1_1570805_1570092 and NC_019748_1_2134632_2136218 | -
rxn13707_c0: succinate dehydrogenase (methylmenaquinol 7: 0proton) | Fumarate [cytosol] + methymenaquinol 7 [extracellular space] => Succinate [cytosol] + methylmenaquinone 7 [extracellular space] | several | 1.3.5.1 | NC_019748_1_1570805_1570092 and NC_019748_1_2134632_2136218 | -
rxn08901_c0: Malate dehydrogenase (menaquinone 8 as acceptor) | L-Malate + Menaquinone 8 => Oxaloacetate + Menaquinol 8 | cytosol | 1.1.5.4, 1.1.3.3 | NC_019748_1_4227751_4229052 | -
rxn01731_c0: Itaconate:CoA ligase (ADP-forming) | H+ + ATP + CoA + Itaconate <=> Phosphate + ADP + Itaconyl-CoA | cytosol | 6.2.1.5 | - | -
rxn08900_c0: FAD-dependent malate dehydrogenase | L-Malate + Ubiquinone-8 => Oxaloacetate + Ubiquinol-8 | cytosol | 1.1.5.4, 1.1.3.3 | NC_019748_1_4227751_4229052 | -
rxn10985_c0: MDH4 | L-Malate + Menaquinone6 => Oxaloacetate + Menaquinol6 | cytosol | 1.1.5.4, 1.1.3.3 | NC_019748_1_4227751_4229052 | -

Genes: NC_019748_1_4218202_4216796, NC_019748_1_1416239_1415154, NC_019748_1_4227751_4229052, NC_019748_1_273229_274602, NC_019748_1_3231240_3233834, NC_019748_1_1570805_1570092, NC_019748_1_2134632_2136218